A KEGG organism pathway
Organism: Pandoraea pnomenusa (Prokaryotes > Bacteria > Betaproteobacteria > Pandoraea) (part 4 of 8)
Projected from a reference pathway through KEGG orthologs, so not all of it need apply to this organism.

Reaction sequence 60 (genes listed for only part of it)
9. KDO2-lipid IVA <=> Lauroyl-KDO2-lipid IV(A). Dodecanoyl-[acyl-carrier protein] + KDO2-lipid IVA <=> Lauroyl-KDO2-lipid IV(A) + Acyl-carrier protein (R05146, EC 2.3.1.241). Catalysed by Kdo2-lipid IVA lauroyltransferase/acyltransferase: X636_11580.
10. Lauroyl-KDO2-lipid IV(A) <=> KDO2-lipid A. Reaction R05075. No gene is listed for this step.

Reaction sequence 61 (genes listed for only part of it)
1. L-Aspartate <=> 4-Phospho-L-aspartate. Reaction R00480 (X636_20075), as in step 1 of reaction sequence 9.
2. 4-Phospho-L-aspartate <=> L-Aspartate 4-semialdehyde. Reaction R02291 (X636_19925), as in step 2 of reaction sequence 9.
3. L-Aspartate 4-semialdehyde <=> L-Homoserine. Reaction R01773 (X636_21580), as in step 3 of reaction sequence 22. Alternatively: Reaction R01775 (X636_21580), as in step 3 of reaction sequence 22.
4. L-Homoserine <=> O-Succinyl-L-homoserine. Succinyl-CoA + L-Homoserine <=> CoA + O-Succinyl-L-homoserine (R01777, EC 2.3.1.46). Catalysed by homoserine O-acetyltransferase/O-succinyltransferase: X636_11790.
5. O-Succinyl-L-homoserine <=> L-Cystathionine. Reaction R03260. No gene is listed for this step.
6. From the product of step 3: L-Homoserine <=> O-Phospho-L-homoserine. Reaction R01771 (X636_01685), as in step 4 of reaction sequence 22.
7. O-Phospho-L-homoserine <=> L-Cystathionine. Reaction R13363. No gene is listed for this step.
8. L-Cystathionine <=> L-Homocysteine. L-Cystathionine + H2O <=> L-Homocysteine + Ammonia + Pyruvate (R01286, EC 4.4.1.13). Catalysed by cysteine-S-conjugate beta-lyase: X636_10810, X636_24620.
9. L-Homocysteine <=> L-Methionine. 5-Methyltetrahydrofolate + L-Homocysteine <=> Tetrahydrofolate + L-Methionine (R00946, EC 2.1.1.13). Catalysed by 5-methyltetrahydrofolate--homocysteine methyltransferase: X636_12635. Alternatively: 5-Methyltetrahydropteroyltri-L-glutamate + L-Homocysteine <=> Tetrahydropteroyltri-L-glutamate + L-Methionine (R04405, EC 2.1.1.14). Catalysed by 5-methyltetrahydropteroyltriglutamate--homocysteine methyltransferase: X636_02530, X636_22545.

Reaction sequence 62 (genes listed for only part of it)
1. L-Glutamate <=> L-Glutamyl-tRNA(Glu). tRNA(Glu) + L-Glutamate + ATP <=> L-Glutamyl-tRNA(Glu) + Diphosphate + AMP (R05578, EC 6.1.1.17). Catalysed by glutamyl-tRNA synthetase: X636_20015.
2. L-Glutamyl-tRNA(Glu) <=> (S)-4-Amino-5-oxopentanoate. L-Glutamyl-tRNA(Glu) + NADPH + H+ <=> (S)-4-Amino-5-oxopentanoate + tRNA(Glu) + NADP+ (R04109, EC 1.2.1.70). Catalysed by glutamyl-tRNA reductase: X636_08160.
3. (S)-4-Amino-5-oxopentanoate <=> 5-Aminolevulinate. 5-Aminolevulinate <=> (S)-4-Amino-5-oxopentanoate (R02272, EC 5.4.3.8). Catalysed by glutamate-1-semialdehyde 2,1-aminomutase: X636_15925.
4. 5-Aminolevulinate <=> Porphobilinogen. 2 5-Aminolevulinate <=> Porphobilinogen + 2 H2O (R00036, EC 4.2.1.24). Catalysed by porphobilinogen synthase: X636_08880.
5. Porphobilinogen <=> Hydroxymethylbilane. 4 Porphobilinogen + H2O <=> Hydroxymethylbilane + 4 Ammonia (R00084, EC 2.5.1.61). Catalysed by hydroxymethylbilane synthase: X636_16945.
6. Hydroxymethylbilane <=> Uroporphyrinogen III. Reaction R03165. No gene is listed for this step.
7. Uroporphyrinogen III <=> Coproporphyrinogen III. Uroporphyrinogen III <=> Coproporphyrinogen III + 4 CO2 (R03197, EC 4.1.1.37). Catalysed by uroporphyrinogen decarboxylase: X636_09810.
8. Coproporphyrinogen III <=> Protoporphyrinogen IX. Coproporphyrinogen III + Oxygen <=> Protoporphyrinogen IX + 2 CO2 + 2 H2O (R03220, EC 1.3.3.3). Catalysed by coproporphyrinogen III oxidase: X636_04630. Alternatively: Coproporphyrinogen III + 2 S-Adenosyl-L-methionine <=> Protoporphyrinogen IX + 2 CO2 + 2 L-Methionine + 2 5'-Deoxyadenosine (R06895, EC 1.3.98.3). Catalysed by oxygen-independent coproporphyrinogen III oxidase: X636_11210.
9. Protoporphyrinogen IX <=> Protoporphyrin. Protoporphyrinogen IX + 3 Acceptor <=> Protoporphyrin + 3 Reduced acceptor (R12605, EC 1.3.99.-). Catalysed by protoporphyrinogen IX oxidase: X636_09080, X636_14675.
10. Protoporphyrin <=> Heme. Reaction R00310. No gene is listed for this step.

Reaction sequence 63 (genes listed for only part of it)
1. Acetyl-CoA <=> Pyruvate. Reaction R01196 or R10866. No gene is listed for this step.
2. Pyruvate <=> Phosphoenolpyruvate. ATP + Pyruvate + H2O <=> AMP + Phosphoenolpyruvate + Orthophosphate (R00199, EC 2.7.9.2). Catalysed by pyruvate, water dikinase: X636_21890.
3. Phosphoenolpyruvate <=> Oxaloacetate. Orthophosphate + Oxaloacetate <=> H2O + Phosphoenolpyruvate + CO2 (R00345, EC 4.1.1.31). Catalysed by phosphoenolpyruvate carboxylase: X636_16940.
4. Oxaloacetate <=> (S)-Malate. Reaction R00342 (X636_19865), as in step 10 of reaction sequence 4.
5. (S)-Malate <=> Fumarate. Reaction R01082 (X636_15010, X636_10385), as in step 9 of reaction sequence 4.
6. Fumarate <=> Succinate. Reaction R02164 (X636_19885, X636_19890, X636_19875, X636_19880), as in step 8 of reaction sequence 4.
7. Succinate <=> Succinyl-CoA. Reaction R00405 (X636_06755, X636_06760), as in step 7 of reaction sequence 4.
8. Succinyl-CoA <=> 2-Oxoglutarate. Reaction R01197. No gene is listed for this step.
9. 2-Oxoglutarate <=> Isocitrate. Reaction R00267 (X636_02265, X636_05180), as in step 3 of reaction sequence 4.
10. Isocitrate <=> cis-Aconitate. Reaction R01900 (X636_19855, X636_00960), as in step 2 of reaction sequence 4.
11. cis-Aconitate <=> Citrate. Reaction R01325 (X636_19855, X636_00960), as in step 2 of reaction sequence 4.
12. Citrate <=> (3S)-Citryl-CoA. Reaction R01322. No gene is listed for this step.
13. (3S)-Citryl-CoA <=> Oxaloacetate + Acetyl-CoA. Reaction R00354. No gene is listed for this step.

Reaction sequence 64 (genes listed for only part of it)
1. D-Ribulose 1,5-bisphosphate <=> 2-Phosphoglycolate + 3-Phospho-D-glycerate. Reaction R03140. No gene is listed for this step.
2. 2-Phosphoglycolate <=> Glycolate. 2-Phosphoglycolate + H2O <=> Glycolate + Orthophosphate (R01334, EC 3.1.3.18). Catalysed by phosphoglycolate phosphatase: X636_06075, X636_08005.
3. Glycolate + Oxygen <=> Glyoxylate + Hydrogen peroxide (R00475, EC 1.1.3.15). Catalysed by glycolate dehydrogenase FAD-linked subunit: X636_05560, X636_06175; glycolate dehydrogenase FAD-binding subunit: X636_05570, X636_06180; glycolate dehydrogenase iron-sulfur subunit: X636_06185.
4. Hydrogen peroxide => Oxygen. 2 Hydrogen peroxide <=> Oxygen + 2 H2O (R00009, EC 1.11.1.6). Catalysed by catalase: X636_07740, X636_12145, X636_14940.
5. From the product of step 3: Glyoxylate + L-Glutamate <=> 2-Oxoglutarate + Glycine. Glycine + 2-Oxoglutarate <=> Glyoxylate + L-Glutamate (R00372, EC 2.6.1.44, 2.6.1.-). Catalysed by alanine-glyoxylate transaminase / serine-glyoxylate transaminase / serine-pyruvate transaminase: X636_03095; 2-aminoadipate transaminase: X636_13605, X636_19215.
- Alternative to step 5: Glyoxylate <=> Glycine. L-Alanine + Glyoxylate <=> Pyruvate + Glycine (R00369, EC 2.6.1.44, 2.6.1.-). Catalysed by alanine-glyoxylate transaminase / serine-glyoxylate transaminase / serine-pyruvate transaminase: X636_03095; 2-aminoadipate transaminase: X636_13605, X636_19215.
6. Glycine <=> L-Serine. 5,10-Methylenetetrahydrofolate + Glycine + H2O <=> Tetrahydrofolate + L-Serine (R00945, EC 2.1.2.1). Catalysed by glycine hydroxymethyltransferase: glyA (X636_02760).
7. L-Serine + Glyoxylate <=> Hydroxypyruvate + Glycine (R00588, EC 2.6.1.45). Catalysed by alanine-glyoxylate transaminase / serine-glyoxylate transaminase / serine-pyruvate transaminase: X636_03095.
8. Hydroxypyruvate <=> D-Glycerate. D-Glycerate + NAD+ <=> Hydroxypyruvate + NADH + H+ (R01388, EC 1.1.1.81). Catalysed by glyoxylate/hydroxypyruvate/2-ketogluconate reductase: X636_06125, X636_14685; glyoxylate/hydroxypyruvate reductase: X636_01505, X636_12445. Alternatively: D-Glycerate + NADP+ <=> Hydroxypyruvate + NADPH + H+ (R01392, EC 1.1.1.79, 1.1.1.81). Catalysed by glyoxylate/hydroxypyruvate/2-ketogluconate reductase: X636_06125, X636_14685; glyoxylate/hydroxypyruvate reductase: X636_01505, X636_12445.
9. D-Glycerate <=> 3-Phospho-D-glycerate. Reaction R01514. No gene is listed for this step.
10. From the product of step 7: Glycine <=> Ammonia. Reaction R01221 (X636_09860, X636_00095, X636_20400, X636_09870, X636_09865), as in step 4 of reaction sequence 40.

Reaction sequence 65 (genes listed for only part of it)
1. GTP <=> 2,5-Diamino-6-(5-phospho-D-ribosylamino)pyrimidin-4(3H)-one. GTP + 4 H2O <=> Formate + 2,5-Diamino-6-(5-phospho-D-ribosylamino)pyrimidin-4(3H)-one + 2 Orthophosphate (R00425, EC 3.5.4.25). Catalysed by GTP cyclohydrolase II: X636_18100; 3,4-dihydroxy 2-butanone 4-phosphate synthase / GTP cyclohydrolase II: X636_15845.
2. 2,5-Diamino-6-(5-phospho-D-ribosylamino)pyrimidin-4(3H)-one <=> 5-Amino-6-(5'-phosphoribosylamino)uracil. 2,5-Diamino-6-(5-phospho-D-ribosylamino)pyrimidin-4(3H)-one + H2O <=> 5-Amino-6-(5'-phosphoribosylamino)uracil + Ammonia (R03459, EC 3.5.4.26). Catalysed by diaminohydroxyphosphoribosylaminopyrimidine deaminase / 5-amino-6-(5-phosphoribosylamino)uracil reductase: X636_24825.
3. 5-Amino-6-(5'-phosphoribosylamino)uracil <=> 5-Amino-6-(5'-phospho-D-ribitylamino)uracil. 5-Amino-6-(5'-phospho-D-ribitylamino)uracil + NADP+ <=> 5-Amino-6-(5'-phosphoribosylamino)uracil + NADPH + H+ (R03458, EC 1.1.1.193). Catalysed by diaminohydroxyphosphoribosylaminopyrimidine deaminase / 5-amino-6-(5-phosphoribosylamino)uracil reductase: X636_24825.
4. 5-Amino-6-(5'-phospho-D-ribitylamino)uracil <=> 5-Amino-6-(1-D-ribitylamino)uracil. Reaction R07280. No gene is listed for this step.
5. New starting compound: D-Ribulose 5-phosphate <=> L-3,4-Dihydroxybutan-2-one 4-phosphate. D-Ribulose 5-phosphate <=> L-3,4-Dihydroxybutan-2-one 4-phosphate + Formate (R07281, EC 4.1.99.12). Catalysed by 3,4-dihydroxy 2-butanone 4-phosphate synthase: X636_02440; 3,4-dihydroxy 2-butanone 4-phosphate synthase / GTP cyclohydrolase II: X636_15845.
6. 5-Amino-6-(1-D-ribitylamino)uracil + L-3,4-Dihydroxybutan-2-one 4-phosphate <=> 6,7-Dimethyl-8-(D-ribityl)lumazine. 5-Amino-6-(1-D-ribitylamino)uracil + L-3,4-Dihydroxybutan-2-one 4-phosphate <=> 6,7-Dimethyl-8-(D-ribityl)lumazine + 2 H2O + Orthophosphate (R04457, EC 2.5.1.78). Catalysed by 6,7-dimethyl-8-ribityllumazine synthase: X636_15840.
7. 6,7-Dimethyl-8-(D-ribityl)lumazine <=> Riboflavin. 2 6,7-Dimethyl-8-(D-ribityl)lumazine <=> Riboflavin + 5-Amino-6-(1-D-ribitylamino)uracil (R00066, EC 2.5.1.9). Catalysed by riboflavin synthase: X636_21145.
8. Riboflavin <=> FMN. ATP + Riboflavin <=> ADP + FMN (R00549, EC 2.7.1.26). Catalysed by riboflavin kinase / FMN adenylyltransferase: X636_05090.
9. FMN <=> FAD. ATP + FMN <=> Diphosphate + FAD (R00161, EC 2.7.7.2). Catalysed by riboflavin kinase / FMN adenylyltransferase: X636_05090.

Reaction sequence 66 (genes listed for only part of it)
1. D-Glyceraldehyde 3-phosphate + Pyruvate <=> 1-Deoxy-D-xylulose 5-phosphate. Pyruvate + D-Glyceraldehyde 3-phosphate <=> 1-Deoxy-D-xylulose 5-phosphate + CO2 (R05636, EC 2.2.1.7). Catalysed by 1-deoxy-D-xylulose-5-phosphate synthase: X636_01620, X636_17440.
2. 1-Deoxy-D-xylulose 5-phosphate <=> 2-C-Methyl-D-erythritol 4-phosphate. 2-C-Methyl-D-erythritol 4-phosphate + NADP+ <=> 1-Deoxy-D-xylulose 5-phosphate + NADPH + H+ (R05688, EC 1.1.1.267). Catalysed by 1-deoxy-D-xylulose-5-phosphate reductoisomerase: X636_21835.
3. 2-C-Methyl-D-erythritol 4-phosphate <=> 4-(Cytidine 5'-diphospho)-2-C-methyl-D-erythritol. 2-C-Methyl-D-erythritol 4-phosphate + CTP <=> 4-(Cytidine 5'-diphospho)-2-C-methyl-D-erythritol + Diphosphate (R05633, EC 2.7.7.60). Catalysed by 2-C-methyl-D-erythritol 4-phosphate cytidylyltransferase: X636_24560.
4. 4-(Cytidine 5'-diphospho)-2-C-methyl-D-erythritol <=> 2-Phospho-4-(cytidine 5'-diphospho)-2-C-methyl-D-erythritol. 4-(Cytidine 5'-diphospho)-2-C-methyl-D-erythritol + ATP <=> 2-Phospho-4-(cytidine 5'-diphospho)-2-C-methyl-D-erythritol + ADP (R05634, EC 2.7.1.148). Catalysed by 4-diphosphocytidyl-2-C-methyl-D-erythritol kinase: X636_13215.
5. 2-Phospho-4-(cytidine 5'-diphospho)-2-C-methyl-D-erythritol <=> 2-C-Methyl-D-erythritol 2,4-cyclodiphosphate. 2-Phospho-4-(cytidine 5'-diphospho)-2-C-methyl-D-erythritol <=> 2-C-Methyl-D-erythritol 2,4-cyclodiphosphate + CMP (R05637, EC 4.6.1.12). Catalysed by 2-C-methyl-D-erythritol 2,4-cyclodiphosphate synthase: X636_24555.
6. 2-C-Methyl-D-erythritol 2,4-cyclodiphosphate <=> 1-Hydroxy-2-methyl-2-butenyl 4-diphosphate. 2-C-Methyl-D-erythritol 2,4-cyclodiphosphate + 2 Reduced ferredoxin <=> 1-Hydroxy-2-methyl-2-butenyl 4-diphosphate + H2O + 2 Oxidized ferredoxin (R08689, EC 1.17.7.1). Catalysed by (E)-4-hydroxy-3-methylbut-2-enyl-diphosphate synthase: X636_20295. Alternatively: 1-Hydroxy-2-methyl-2-butenyl 4-diphosphate + H2O + Oxidized flavodoxin <=> 2-C-Methyl-D-erythritol 2,4-cyclodiphosphate + Reduced flavodoxin (R10859, EC 1.17.7.3). Catalysed by (E)-4-hydroxy-3-methylbut-2-enyl-diphosphate synthase: X636_20295.
7. 1-Hydroxy-2-methyl-2-butenyl 4-diphosphate <=> Isopentenyl diphosphate. 1-Hydroxy-2-methyl-2-butenyl 4-diphosphate + 2 Reduced ferredoxin + 2 H+ <=> Isopentenyl diphosphate + 2 Oxidized ferredoxin + H2O (R05884, EC 1.17.7.4). Catalysed by 4-hydroxy-3-methylbut-2-en-1-yl diphosphate reductase: X636_05025, X636_17425.
8. Isopentenyl diphosphate <=> Dimethylallyl diphosphate. Reaction R01123. No gene is listed for this step.

Reaction sequence 67
1. L-Glutamate <=> N-Acetyl-L-glutamate. Reaction R00259 (X636_07800, X636_21290), as in step 1 of reaction sequence 20.
2. N-Acetyl-L-glutamate <=> N-Acetyl-L-glutamate 5-phosphate. Reaction R02649 (X636_11660), as in step 2 of reaction sequence 20.
3. N-Acetyl-L-glutamate 5-phosphate <=> N-Acetyl-L-glutamate 5-semialdehyde. Reaction R03443 (X636_14280, X636_14610), as in step 3 of reaction sequence 20.
4. N-Acetyl-L-glutamate 5-semialdehyde <=> N-Acetylornithine. Reaction R02283 (X636_04985), as in step 4 of reaction sequence 20.
5. N-Acetylornithine + Carbamoyl phosphate <=> N-Acetyl-L-citrulline. Carbamoyl phosphate + N-Acetylornithine <=> Orthophosphate + N-Acetyl-L-citrulline (R07245, EC 2.1.3.9). Catalysed by N-acetylornithine carbamoyltransferase: X636_13010.
6. N-Acetyl-L-citrulline <=> L-Citrulline. N-Acetyl-L-citrulline + H2O <=> Acetate + L-Citrulline (R09107, EC 3.5.1.16). Catalysed by acetylornithine deacetylase: X636_00955, X636_24570.
7. L-Citrulline + L-Aspartate <=> N-(L-Arginino)succinate. Reaction R01954 (X636_12210), as in step 2 of reaction sequence 54.
8. N-(L-Arginino)succinate <=> L-Arginine + Fumarate. Reaction R01086 (X636_14240, X636_16930), as in step 3 of reaction sequence 54.

Reaction sequence 68
1. L-Glutamine <=> Carbamoyl phosphate. 2 ATP + L-Glutamine + HCO3- + H2O <=> 2 ADP + Orthophosphate + L-Glutamate + Carbamoyl phosphate (R00575, EC 6.3.5.5). Catalysed by carbamoyl-phosphate synthase large subunit: X636_02110; carbamoyl-phosphate synthase small subunit: X636_02120.
2. Carbamoyl phosphate <=> N-Carbamoyl-L-aspartate. Carbamoyl phosphate + L-Aspartate <=> Orthophosphate + N-Carbamoyl-L-aspartate (R01397, EC 2.1.3.2). Catalysed by aspartate carbamoyltransferase catalytic subunit: X636_02565, X636_06710.
3. N-Carbamoyl-L-aspartate <=> (S)-Dihydroorotate. (S)-Dihydroorotate + H2O <=> N-Carbamoyl-L-aspartate (R01993, EC 3.5.2.3). Catalysed by dihydroorotase: X636_06705, X636_14580.
4. (S)-Dihydroorotate <=> Orotate. (S)-Dihydroorotate + Quinone <=> Orotate + Hydroquinone (R01868, EC 1.3.5.2). Catalysed by dihydroorotate dehydrogenase: X636_20460. Alternatively: (S)-Dihydroorotate + NAD+ <=> Orotate + H+ + NADH (R01869, EC 1.3.1.14). Catalysed by dihydroorotate dehydrogenase electron transfer subunit: X636_18455; dihydroorotate dehydrogenase (NAD+) catalytic subunit: X636_18450.
5. Orotate + 5-Phospho-alpha-D-ribose 1-diphosphate <=> Orotidine 5'-phosphate. Orotidine 5'-phosphate + Diphosphate <=> Orotate + 5-Phospho-alpha-D-ribose 1-diphosphate (R01870, EC 2.4.2.10). Catalysed by orotate phosphoribosyltransferase: X636_09380.
6. Orotidine 5'-phosphate <=> UMP. Orotidine 5'-phosphate <=> UMP + CO2 (R00965, EC 4.1.1.23). Catalysed by orotidine-5'-phosphate decarboxylase: X636_07220.

Reaction sequence 69 (genes listed for only part of it)
1. Malonyl-[acyl-carrier protein] <=> Malonyl-[acp] methyl ester. S-Adenosyl-L-methionine + Malonyl-[acyl-carrier protein] <=> S-Adenosyl-L-homocysteine + Malonyl-[acp] methyl ester (R09543, EC 2.1.1.197). Catalysed by malonyl-CoA O-methyltransferase: X636_12985.
2. Malonyl-[acp] methyl ester <=> 3-Ketoglutaryl-[acp] methyl ester. Malonyl-[acp] methyl ester + Malonyl-[acyl-carrier protein] <=> 3-Ketoglutaryl-[acp] methyl ester + CO2 + Acyl-carrier protein (R10115, EC 2.3.1.179). Catalysed by 3-oxoacyl-[acyl-carrier-protein] synthase II: X636_06015.
3. 3-Ketoglutaryl-[acp] methyl ester <=> 3-Hydroxyglutaryl-[acp] methyl ester. 3-Ketoglutaryl-[acp] methyl ester + NADPH + H+ <=> 3-Hydroxyglutaryl-[acp] methyl ester + NADP+ (R10116, EC 1.1.1.100). Catalysed by 3-oxoacyl-[acyl-carrier protein] reductase: X636_01325, X636_04595, X636_05165, X636_05670, fabG, X636_08465, X636_21180, X636_24305.
4. 3-Hydroxyglutaryl-[acp] methyl ester <=> Enoylglutaryl-[acp] methyl ester. 3-Hydroxyglutaryl-[acp] methyl ester <=> Enoylglutaryl-[acp] methyl ester + H2O (R10117, EC 4.2.1.59). Catalysed by 3-hydroxyacyl-[acyl-carrier-protein] dehydratase: X636_21860.
5. Enoylglutaryl-[acp] methyl ester <=> Glutaryl-[acp] methyl ester. Reaction R10118. No gene is listed for this step.
6. Glutaryl-[acp] methyl ester <=> 3-Ketopimeloyl-[acp] methyl ester. Glutaryl-[acp] methyl ester + Malonyl-[acyl-carrier protein] <=> 3-Ketopimeloyl-[acp] methyl ester + CO2 + Acyl-carrier protein (R10119, EC 2.3.1.179). Catalysed by 3-oxoacyl-[acyl-carrier-protein] synthase II: X636_06015.
7. 3-Ketopimeloyl-[acp] methyl ester <=> 3-Hydroxypimeloyl-[acp] methyl ester. 3-Ketopimeloyl-[acp] methyl ester + NADPH + H+ <=> 3-Hydroxypimeloyl-[acp] methyl ester + NADP+ (R10120, EC 1.1.1.100). Catalysed by 3-oxoacyl-[acyl-carrier protein] reductase: X636_01325, X636_04595, X636_05165, X636_05670, fabG, X636_08465, X636_21180, X636_24305.
8. 3-Hydroxypimeloyl-[acp] methyl ester <=> Enoylpimeloyl-[acp] methyl ester. 3-Hydroxypimeloyl-[acp] methyl ester <=> Enoylpimeloyl-[acp] methyl ester + H2O (R10121, EC 4.2.1.59). Catalysed by 3-hydroxyacyl-[acyl-carrier-protein] dehydratase: X636_21860.
9. Enoylpimeloyl-[acp] methyl ester <=> Pimeloyl-[acyl-carrier protein] methyl ester. Reaction R10122. No gene is listed for this step.
10. Pimeloyl-[acyl-carrier protein] methyl ester <=> Pimeloyl-[acyl-carrier protein]. Reaction R09725. No gene is listed for this step.

Reaction sequence 70 (genes listed for only part of it)
1. Phenylacetic acid <=> Phenylacetyl-CoA. ATP + Phenylacetic acid + CoA <=> AMP + Diphosphate + Phenylacetyl-CoA (R02539, EC 6.2.1.30). Catalysed by phenylacetate-CoA ligase: X636_07985.
2. Phenylacetyl-CoA <=> 2-(1,2-Epoxy-1,2-dihydrophenyl)acetyl-CoA. Phenylacetyl-CoA + Oxygen + NADPH + H+ <=> 2-(1,2-Epoxy-1,2-dihydrophenyl)acetyl-CoA + H2O + NADP+ (R09838, EC 1.14.13.149). Catalysed by ring-1,2-phenylacetyl-CoA epoxidase subunit PaaA: X636_09315; ring-1,2-phenylacetyl-CoA epoxidase subunit PaaB: X636_09320; ring-1,2-phenylacetyl-CoA epoxidase subunit PaaC: X636_09325; ring-1,2-phenylacetyl-CoA epoxidase subunit PaaD: X636_09330; ring-1,2-phenylacetyl-CoA epoxidase subunit PaaE: X636_09335.
3. 2-(1,2-Epoxy-1,2-dihydrophenyl)acetyl-CoA <=> 2-Oxepin-2(3H)-ylideneacetyl-CoA (R09837, EC 5.3.3.18). Catalysed by 2-(1,2-epoxy-1,2-dihydrophenyl)acetyl-CoA isomerase: X636_07975.
4. 2-Oxepin-2(3H)-ylideneacetyl-CoA <=> 3-Oxo-5,6-dehydrosuberyl-CoA semialdehyde. Reaction R09836. No gene is listed for this step.
5. 3-Oxo-5,6-dehydrosuberyl-CoA semialdehyde <=> 3-Oxo-5,6-dehydrosuberyl-CoA. Reaction R09820. No gene is listed for this step.
6. 3-Oxo-5,6-dehydrosuberyl-CoA <=> 5-Carboxy-2-pentenoyl-CoA. 3-Oxo-5,6-dehydrosuberyl-CoA + CoA <=> 5-Carboxy-2-pentenoyl-CoA + Acetyl-CoA (R09839, EC 2.3.1.223). Catalysed by 2-(1,2-epoxy-1,2-dihydrophenyl)acetyl-CoA isomerase: X636_07975.
7. 5-Carboxy-2-pentenoyl-CoA <=> (3S)-3-Hydroxyadipyl-CoA. 5-Carboxy-2-pentenoyl-CoA + H2O <=> (3S)-3-Hydroxyadipyl-CoA (R06942, EC 4.2.1.17). Catalysed by enoyl-CoA hydratase: X636_07960.
8. (3S)-3-Hydroxyadipyl-CoA <=> 3-Oxoadipyl-CoA. (3S)-3-Hydroxyadipyl-CoA + NAD+ <=> 3-Oxoadipyl-CoA + NADH + H+ (R06941, EC 1.1.1.157). Catalysed by 3-hydroxybutyryl-CoA dehydrogenase: X636_12390, X636_19780.
9. 3-Oxoadipyl-CoA <=> Succinyl-CoA. Succinyl-CoA + Acetyl-CoA <=> CoA + 3-Oxoadipyl-CoA (R00829, EC 2.3.1.16). Catalysed by acetyl-CoA acyltransferase: X636_08420, X636_14525.

Reaction sequence 71 (genes listed for only part of it)
1. L-Tryptophan <=> L-Formylkynurenine. L-Tryptophan + Oxygen <=> L-Formylkynurenine (R00678, EC 1.13.11.11). Catalysed by tryptophan 2,3-dioxygenase: X636_03395.
2. L-Formylkynurenine <=> L-Kynurenine. L-Formylkynurenine + H2O <=> Formate + L-Kynurenine (R01959, EC 3.5.1.9). Catalysed by arylformamidase: X636_02660, X636_08520, X636_23090; arylformamidase: X636_03385.
3. L-Kynurenine <=> 3-Hydroxy-L-kynurenine. Reaction R01960. No gene is listed for this step.
4. 3-Hydroxy-L-kynurenine <=> 3-Hydroxyanthranilate. 3-Hydroxy-L-kynurenine + H2O <=> 3-Hydroxyanthranilate + L-Alanine (R02668, EC 3.7.1.3). Catalysed by kynureninase: X636_03390.
5. 3-Hydroxyanthranilate <=> 2-Amino-3-carboxymuconate semialdehyde. 3-Hydroxyanthranilate + Oxygen <=> 2-Amino-3-carboxymuconate semialdehyde (R02665, EC 1.13.11.6). Catalysed by 3-hydroxyanthranilate 3,4-dioxygenase: X636_02645.
6. 2-Amino-3-carboxymuconate semialdehyde <=> Quinolinate. Quinolinate + H2O <=> 2-Amino-3-carboxymuconate semialdehyde (R04293). Non-enzymatic.
7. Quinolinate <=> Nicotinate D-ribonucleotide. Reaction R03348 (X636_05055), as in step 3 of reaction sequence 16.
8. Nicotinate D-ribonucleotide <=> Deamino-NAD+. Reaction R03005 (X636_04635), as in step 4 of reaction sequence 16.
9. Deamino-NAD+ <=> NAD+. Reaction R00257 (X636_17030), as in step 5 of reaction sequence 16.

Reaction sequence 72 (genes listed for only part of it)
1. Phosphoenolpyruvate + D-Erythrose 4-phosphate <=> 2-Dehydro-3-deoxy-D-arabino-heptonate 7-phosphate. Phosphoenolpyruvate + D-Erythrose 4-phosphate + H2O <=> 2-Dehydro-3-deoxy-D-arabino-heptonate 7-phosphate + Orthophosphate (R01826, EC 2.5.1.54). Catalysed by 3-deoxy-7-phosphoheptulonate synthase: X636_05545.
2. 2-Dehydro-3-deoxy-D-arabino-heptonate 7-phosphate <=> 3-Dehydroquinate. 2-Dehydro-3-deoxy-D-arabino-heptonate 7-phosphate <=> 3-Dehydroquinate + Orthophosphate (R03083, EC 4.2.3.4). Catalysed by 3-dehydroquinate synthase: X636_08810.
3. 3-Dehydroquinate <=> 3-Dehydroshikimate. 3-Dehydroquinate <=> 3-Dehydroshikimate + H2O (R03084, EC 4.2.1.10). Catalysed by 3-dehydroquinate dehydratase II: X636_25015.
4. 3-Dehydroshikimate <=> Shikimate. Shikimate + NADP+ <=> 3-Dehydroshikimate + NADPH + H+ (R02413, EC 1.1.1.25). Catalysed by shikimate dehydrogenase: X636_07245.
5. Shikimate <=> Shikimate 3-phosphate. Reaction R02412. No gene is listed for this step.
6. Shikimate 3-phosphate <=> 5-O-(1-Carboxyvinyl)-3-phosphoshikimate. Phosphoenolpyruvate + Shikimate 3-phosphate <=> Orthophosphate + 5-O-(1-Carboxyvinyl)-3-phosphoshikimate (R03460, EC 2.5.1.19). Catalysed by 3-phosphoshikimate 1-carboxyvinyltransferase: X636_16665.
7. 5-O-(1-Carboxyvinyl)-3-phosphoshikimate <=> Chorismate. 5-O-(1-Carboxyvinyl)-3-phosphoshikimate <=> Chorismate + Orthophosphate (R01714, EC 4.2.3.5). Catalysed by chorismate synthase: X636_00490.

Reaction sequence 73 (genes listed for only part of it)
1. L-Leucine <=> 4-Methyl-2-oxopentanoate. L-Leucine + 2-Oxoglutarate <=> 4-Methyl-2-oxopentanoate + L-Glutamate (R01090, EC 2.6.1.42). Catalysed by branched-chain amino acid aminotransferase: X636_13630.
2. 4-Methyl-2-oxopentanoate + Enzyme N6-(lipoyl)lysine => [Dihydrolipoyllysine-residue (2-methylpropanoyl)transferase] S-(3-methylbutanoyl)dihydrolipoyllysine. Reaction R07601 then R07602. No gene is listed for this step.
3. [Dihydrolipoyllysine-residue (2-methylpropanoyl)transferase] S-(3-methylbutanoyl)dihydrolipoyllysine <=> 3-Methylbutanoyl-CoA + Enzyme N6-(dihydrolipoyl)lysine. Reaction R04097. No gene is listed for this step.
4. Enzyme N6-(dihydrolipoyl)lysine <=> Enzyme N6-(lipoyl)lysine. Reaction R07618 (X636_00095, X636_20400), as in step 6 of reaction sequence 4.
5. From the product of step 3: 3-Methylbutanoyl-CoA <=> 3-Methylcrotonyl-CoA. 3-Methylbutanoyl-CoA + FAD <=> 3-Methylcrotonyl-CoA + FADH2 (R04095, EC 1.3.8.4, 1.3.8.7). Catalysed by acyl-CoA dehydrogenase: X636_02175, X636_19760; isovaleryl-CoA dehydrogenase: X636_12565.
6. 3-Methylcrotonyl-CoA <=> 3-Methylglutaconyl-CoA. ATP + 3-Methylcrotonyl-CoA + HCO3- <=> ADP + Orthophosphate + 3-Methylglutaconyl-CoA (R04138, EC 6.4.1.4). Catalysed by 3-methylcrotonyl-CoA carboxylase alpha subunit: X636_12500; 3-methylcrotonyl-CoA carboxylase beta subunit: X636_12530.
7. 3-Methylglutaconyl-CoA <=> (S)-3-Hydroxy-3-methylglutaryl-CoA. (S)-3-Hydroxy-3-methylglutaryl-CoA <=> 3-Methylglutaconyl-CoA + H2O (R02085, EC 4.2.1.18). Catalysed by methylglutaconyl-CoA hydratase: X636_12525.
8. (S)-3-Hydroxy-3-methylglutaryl-CoA <=> Acetoacetate. (S)-3-Hydroxy-3-methylglutaryl-CoA <=> Acetyl-CoA + Acetoacetate (R01360, EC 4.1.3.4). Catalysed by hydroxymethylglutaryl-CoA lyase: X636_12440.

Reaction sequence 74 (genes listed for only part of it)
1. L-Tryptophan <=> L-Formylkynurenine. Reaction R00678 (X636_03395), as in step 1 of reaction sequence 71.
2. L-Formylkynurenine <=> L-Kynurenine. Reaction R01959 (X636_02660, X636_08520, X636_23090, X636_03385), as in step 2 of reaction sequence 71.
3. L-Kynurenine <=> 3-Hydroxy-L-kynurenine. Reaction R01960. No gene is listed for this step.
4. 3-Hydroxy-L-kynurenine <=> 3-Hydroxyanthranilate. Reaction R02668 (X636_03390), as in step 4 of reaction sequence 71.
5. 3-Hydroxyanthranilate <=> 2-Amino-3-carboxymuconate semialdehyde. Reaction R02665 (X636_02645), as in step 5 of reaction sequence 71.
6. 2-Amino-3-carboxymuconate semialdehyde <=> 2-Aminomuconate semialdehyde. 2-Amino-3-carboxymuconate semialdehyde <=> 2-Aminomuconate semialdehyde + CO2 (R04323, EC 4.1.1.45). Catalysed by aminocarboxymuconate-semialdehyde decarboxylase: X636_02650.
7. 2-Aminomuconate semialdehyde <=> 2-Aminomuconate. 2-Aminomuconate semialdehyde + NAD+ + H2O <=> 2-Aminomuconate + H+ + NADH (R03889, EC 1.2.1.32). Catalysed by aminomuconate-semialdehyde/2-hydroxymuconate-6-semialdehyde dehydrogenase: X636_02635, X636_07565, X636_13600.

Reaction sequence 75 (genes listed for only part of it)
1. Sulfur-carrier protein <=> Adenylyl-[sulfur-carrier protein]. Reaction R07459. No gene is listed for this step.
2. Adenylyl-[sulfur-carrier protein] <=> Thiocarboxy-[sulfur-carrier protein]. Reaction R07461. No gene is listed for this step.
3. New starting compound: Glycine <=> Iminoglycine. Glycine + Oxygen <=> Iminoglycine + Hydrogen peroxide (R07463, EC 1.4.3.19). Catalysed by glycine oxidase: X636_08735.
4. 1-Deoxy-D-xylulose 5-phosphate + Iminoglycine + Thiocarboxy-[sulfur-carrier protein] <=> 2-[(2R,5Z)-2-Carboxy-4-methylthiazol-5(2H)-ylidene]ethyl phosphate. 1-Deoxy-D-xylulose 5-phosphate + Iminoglycine + Thiocarboxy-[sulfur-carrier protein] <=> 2-[(2R,5Z)-2-Carboxy-4-methylthiazol-5(2H)-ylidene]ethyl phosphate + Sulfur-carrier protein + 2 H2O (R10247, EC 2.8.1.10). Catalysed by thiazole synthase: X636_08730.
5. 2-[(2R,5Z)-2-Carboxy-4-methylthiazol-5(2H)-ylidene]ethyl phosphate <=> 2-(2-Carboxy-4-methylthiazol-5-yl)ethyl phosphate. Reaction R09977. No gene is listed for this step.
6. New starting compound: Aminoimidazole ribotide <=> 4-Amino-2-methyl-5-(phosphooxymethyl)pyrimidine. Aminoimidazole ribotide + S-Adenosyl-L-methionine <=> 4-Amino-2-methyl-5-(phosphooxymethyl)pyrimidine + 5'-Deoxyadenosine + L-Methionine + Formate + CO (R03472, EC 4.1.99.17). Catalysed by phosphomethylpyrimidine synthase: X636_04785.
7. 4-Amino-2-methyl-5-(phosphooxymethyl)pyrimidine <=> 4-Amino-5-hydroxymethyl-2-methylpyrimidine diphosphate. ATP + 4-Amino-2-methyl-5-(phosphooxymethyl)pyrimidine <=> ADP + 4-Amino-5-hydroxymethyl-2-methylpyrimidine diphosphate (R04509, EC 2.7.4.7). Catalysed by hydroxymethylpyrimidine/phosphomethylpyrimidine kinase: X636_06735, X636_21705.
8. 4-Amino-5-hydroxymethyl-2-methylpyrimidine diphosphate + 2-(2-Carboxy-4-methylthiazol-5-yl)ethyl phosphate <=> Thiamin monophosphate. 4-Amino-5-hydroxymethyl-2-methylpyrimidine diphosphate + 2-(2-Carboxy-4-methylthiazol-5-yl)ethyl phosphate <=> Thiamin monophosphate + Diphosphate + CO2 (R10712, EC 2.5.1.3). Catalysed by thiamine-phosphate pyrophosphorylase: X636_08725.
9. Thiamin monophosphate <=> Thiamin diphosphate. ATP + Thiamin monophosphate <=> ADP + Thiamin diphosphate (R00617, EC 2.7.4.16). Catalysed by thiamine-monophosphate kinase: X636_07200.

Reaction sequence 76 (genes listed for only part of it)
1. D-Erythrose 4-phosphate <=> 4-Phospho-D-erythronate. Reaction R01825. No gene is listed for this step.
2. 4-Phospho-D-erythronate <=> 2-Oxo-3-hydroxy-4-phosphobutanoate. Reaction R04210. No gene is listed for this step.
3. 2-Oxo-3-hydroxy-4-phosphobutanoate <=> O-Phospho-4-hydroxy-L-threonine. O-Phospho-4-hydroxy-L-threonine + 2-Oxoglutarate <=> 2-Oxo-3-hydroxy-4-phosphobutanoate + L-Glutamate (R05085, EC 2.6.1.52). Catalysed by phosphoserine aminotransferase: X636_16650, X636_18680.
4. O-Phospho-4-hydroxy-L-threonine <=> 2-Amino-3-oxo-4-phosphonooxybutyrate. O-Phospho-4-hydroxy-L-threonine + NAD+ <=> 2-Amino-3-oxo-4-phosphonooxybutyrate + NADH + H+ (R05681, EC 1.1.1.262). Catalysed by 4-hydroxythreonine-4-phosphate dehydrogenase: X636_07035.
5. 2-Amino-3-oxo-4-phosphonooxybutyrate <=> 3-Amino-2-oxopropyl phosphate. 2-Amino-3-oxo-4-phosphonooxybutyrate <=> 3-Amino-2-oxopropyl phosphate + CO2 (R07406, EC 1.1.1.262). Catalysed by 4-hydroxythreonine-4-phosphate dehydrogenase: X636_07035.
6. 3-Amino-2-oxopropyl phosphate <=> Pyridoxine phosphate. 3-Amino-2-oxopropyl phosphate + 1-Deoxy-D-xylulose 5-phosphate <=> Pyridoxine phosphate + Orthophosphate + 2 H2O (R05838, EC 2.6.99.2). Catalysed by pyridoxine 5-phosphate synthase: X636_05960.
7. Pyridoxine phosphate <=> Pyridoxal phosphate. Pyridoxine phosphate + Oxygen <=> Hydrogen peroxide + Pyridoxal phosphate (R00278, EC 1.4.3.5). Catalysed by pyridoxamine 5'-phosphate oxidase: X636_03285.

Reaction sequence 77 (genes listed for only part of it)
1. Uracil <=> 5,6-Dihydrouracil. Reaction R00978 or R00977. No gene is listed for this step.
2. 5,6-Dihydrouracil <=> 3-Ureidopropionate. 5,6-Dihydrouracil + H2O <=> 3-Ureidopropionate (R02269, EC 3.5.2.2). Catalysed by dihydropyrimidinase: X636_14315, X636_17555.
3. 3-Ureidopropionate <=> beta-Alanine. 3-Ureidopropionate + H2O <=> beta-Alanine + CO2 + Ammonia (R00905, EC 3.5.1.6). Catalysed by beta-ureidopropionase / N-carbamoyl-L-amino-acid hydrolase: X636_00980, X636_11090, X636_13580, X636_18445.
4. New starting compound: Thymine <=> (R)-5,6-Dihydrothymine. Reaction R01415 or R11026. No gene is listed for this step.
5. (R)-5,6-Dihydrothymine <=> (R)-3-Ureidoisobutyrate. (R)-5,6-Dihydrothymine + H2O <=> (R)-3-Ureidoisobutyrate (R03055, EC 3.5.2.2). Catalysed by dihydropyrimidinase: X636_14315, X636_17555.
6. (R)-3-Ureidoisobutyrate <=> (R)-3-Amino-2-methylpropanoate. (R)-3-Ureidoisobutyrate + H2O <=> (R)-3-Amino-2-methylpropanoate + CO2 + Ammonia (R04666, EC 3.5.1.6). Catalysed by beta-ureidopropionase / N-carbamoyl-L-amino-acid hydrolase: X636_00980, X636_11090, X636_13580, X636_18445.

Reaction sequence 78 (genes listed for only part of it)
1. Cyclohexane-1-carboxylate <=> Cyclohexane-1-carbonyl-CoA. Cyclohexane-1-carboxylate + CoA + ATP <=> Cyclohexane-1-carbonyl-CoA + AMP + Diphosphate (R05620, EC 6.2.1.-). Catalysed by cyclohexanecarboxylate-CoA ligase: X636_04090.
2. Cyclohexane-1-carbonyl-CoA <=> Cyclohex-1-ene-1-carbonyl-CoA. Cyclohexane-1-carbonyl-CoA + Acceptor <=> Cyclohex-1-ene-1-carbonyl-CoA + Reduced acceptor (R05619, EC 1.3.-.-). Catalysed by cyclohexanecarboxyl-CoA dehydrogenase: X636_04095.
3. Cyclohex-1-ene-1-carbonyl-CoA <=> 2-Hydroxycyclohexane-1-carbonyl-CoA. Reaction R05600. No gene is listed for this step.

This pathway is Metabolic pathways - Pandoraea pnomenusa.
KEGG pathway prb01100
